One subsystem of AGORA 1.03 Acidaminococcus sp. D21, a genome-scale metabolic model of Acidaminococcus sp. D21: 3 reactions and 2 genes.

reaction | equation | compartment | EC | gene rule | PMID
Aminobutyraldehyde Dehydrogenase | 4-Aminobutanal + Water + Nicotinamide adenine dinucleotide -> 4-Aminobutanoate + 2 proton + Nicotinamide adenine dinucleotide - reduced | cytosol | 1.2.1.-, 1.2.1.19, 1.2.1.3 | 563191.3.peg.856 | -
4-Aminobutyraldehyde:nad[c]+ oxidoreductase | 4-Aminobutanal + Water + Nicotinamide adenine dinucleotide phosphate <-> 4-Aminobutanoate + 2 proton + Nicotinamide adenine dinucleotide phosphate - reduced | cytosol | - | 563191.3.peg.856 | -
Aspartate 1-Decarboxylase | L-aspartate(1-) + proton -> beta-alanine + carbon dioxide | cytosol | 4.1.1.11, 4.1.1.15 | 563191.3.peg.130 | -

Genes: 563191.3.peg.856, 563191.3.peg.130

Subsystem: beta-Alanine metabolism